YL27 (AGStecher/OMM12-Resource): UMP biosynthesis II
Organism: an organism or community that the file does not name
11 reactions and 7 genes.

reaction | equation | compartment | EC | gene rule | PMID
rxn00414_c0: hydrogen-carbonate:L-glutamine amido-ligase (ADP-forming, carbamate-phosphorylating) | H2O + 2 ATP + L-Glutamine + H2CO3 => 2 H+ + 2 ADP + Phosphate + L-Glutamate + Carbamoylphosphate | cytosol | 6.3.5.5, 2.7.2.9 | (QQR08899_1 or QQR10436_1) and QQR08900_1 | -
rxn01018_c0: Carbamoyl-phosphate:L-aspartate carbamoyltransferase | Carbamoylphosphate + L-Aspartate <=> H+ + Phosphate + N-Carbamoyl-L-aspartate | cytosol | 2.1.3.2 | QQR08357_1 | -
rxn01465_c0: (S)-Dihydroorotate amidohydrolase | H2O + S-Dihydroorotate <=> H+ + N-Carbamoyl-L-aspartate | cytosol | 3.5.2.3 | - | -
rxn07456_c0: rxn07456 | 2 ATP + NH3 + H2CO3 => 2 H+ + 2 ADP + Phosphate + Carbamoylphosphate | cytosol | 6.3.5.5, 2.7.2.9 | (QQR08899_1 or QQR10436_1) and QQR08900_1 | -
rxn08335_c0: (S)-dihydroorotate:quinone oxidoreductase | S-Dihydroorotate + Ubiquinone-8 => Orotate + Ubiquinol-8 | cytosol | 1.3.98.1, 1.3.3.1 | - | -
rxn01362_c0: Orotidine-5'-phosphate:diphosphate phospho-alpha-D-ribosyl-transferase | PRPP + Orotate => H+ + PPi + Orotidylic acid | cytosol | 2.4.2.10 | QQR09978_1 | -
rxn00710_c0: orotidine-5'-phosphate carboxy-lyase (UMP-forming) | H+ + Orotidylic acid => CO2 + UMP | cytosol | 4.1.1.23 | QQR09110_1 | -
rxn08336_c0: dihydroorotic acid (menaquinone-8) | S-Dihydroorotate + Menaquinone 8 => Orotate + Menaquinol 8 | cytosol | 1.3.98.1, 1.3.3.1 | QQR09167_1 | -
rxn11759_c0: 5-fluorouridine monophosphate:diphosphate phospho-alpha-D-ribosyl-transferase | PRPP + 5-FU => PPi + 5-Fluorouridine monophosphate | cytosol | 2.4.2.10 | QQR09978_1 | -
rxn13251_c0: Fumarate dependent DHORD | Fumarate + S-Dihydroorotate => Succinate + Orotate | cytosol | 1.3.98.1, 1.3.3.1 | QQR09167_1 | -
rxn27812_c0: Dihydroorotate dehydrogenase | O2 + S-Dihydroorotate => H2O2 + Orotate | cytosol | 1.3.98.1, 1.3.3.1 | QQR09167_1 | -

Genes: QQR08899_1, QQR10436_1, QQR08900_1, QQR09110_1, QQR08357_1, QQR09978_1, QQR09167_1